One subsystem of ecModel (SysBioChalmers/EnzymeConstrained_humanModels), a genome-scale metabolic model of Homo sapiens: 52 reactions and 77 genes.
The model file names no subsystems; reactions are grouped by the subsystem or pathway that their identifiers have in BiGG, VMH, KEGG or MetaCyc, so a group may be only a fragment of its pathway.

1. (arm)
   ethanol + NAD+ => pmet_HMR_3905  (cytosol)
   Genes: ADHFE1 or ADH6 or PTGR3 or ADH1A or ADH7 or ADH1B or ADH5 or ADH4 or ADH1C

2. (No1)
   ethanol [cytosol] + NADP+ [cytosol] + 2.08385e-07 prot_P14550 [extracellular] => acetaldehyde [cytosol] + H+ [cytosol] + NADPH [cytosol]
   Genes: AKR1A1

3. (arm)
   acetaldehyde + H2O + NADP+ => pmet_HMR_4283  (cytosol)
   Genes: ALDH3B1 or ALDH3A1 or ALDH3B2 or ALDH1A3

4. (No1)
   acetate [cytosol] + ATP [cytosol] + CoA [cytosol] + 2.95508e-08 prot_Q9NR19 [extracellular] => acetyl-CoA [cytosol] + AMP [cytosol] + PPi [cytosol]
   Genes: ACSS2

5. (arm)
   acetate + ATP + CoA => pmet_HMR_4099  (mitochondria)
   Genes: ACSS3 or ACSS1

6. (No1)
   acetate [cytosol] + ATP [cytosol] + 2.95508e-08 prot_Q9NR19 [extracellular] => acetyl adenylate [cytosol] + PPi [cytosol]
   Genes: ACSS2

7. (No1)
   acetyl adenylate [cytosol] + CoA [cytosol] + 1.91703e-06 prot_Q9NR19 [extracellular] => acetyl-CoA [cytosol] + AMP [cytosol]
   Genes: ACSS2

8. (arm)
   CoA + NAD+ + pyruvate => pmet_HMR_4137  (mitochondria)
   Genes: DLD or PDHX or PDHA1 or DLAT or PDHA2 or PDHB

9. (arm)
   H+ + NADH + pyruvate => pmet_HMR_4281  (peroxisome)
   Genes: LDHB or UEVLD or LDHC or LDHAL6A or LDHAL6B

10. (arm)
   acetaldehyde + H2O + NAD+ => pmet_HMR_8357  (mitochondria)
   Genes: ALDH3A2 or ALDH2 or ALDH1B1 or ALDH9A1 or ALDH7A1

11. (arm)
   ADP + PEP => pmet_HMR_4358  (cytosol)
   Genes: PKM or TMEM54 or PKLR or HCN3

12. (No1)
   H2O [cytosol] + methylglyoxal [cytosol] + NADP+ [cytosol] + 0.000572492 prot_Q8N4Q0 [extracellular] => H+ [cytosol] + NADPH [cytosol] + pyruvate [cytosol]
   Genes: PTGR3

13. (arm)
   H+ + NADH + pyruvate => pmet_HMR_4388  (cytosol)
   Genes: LDHB or UEVLD or LDHC or LDHAL6A or LDHAL6B

14. (arm)
   2-phospho-D-glycerate => pmet_HMR_4363  (cytosol)
   Genes: ENO1 or ENO3 or ENO2

15. (arm)
   2-phospho-D-glycerate => pmet_HMR_4365  (cytosol)
   Genes: PGAM1 or BPGM or PGAM4

16. (arm)
   1,3-bisphospho-D-glycerate + ADP => pmet_HMR_4368  (cytosol)
   Genes: CRISP3 or PGK1 or MIA3 or PGK2

17. (arm)
   1,3-bisphospho-D-glycerate + H2O => pmet_HMR_4370  (cytosol)
   Genes: ACYP1 or ACYP2

18. (arm)
   1,3-bisphospho-D-glycerate => pmet_HMR_4371  (cytosol)
   Genes: PGAM1 or BPGM or PGAM4

19. (No1)
   2,3-bisphospho-D-glycerate [cytosol] + H2O [cytosol] + 0.0750751 prot_P07738 [extracellular] => 3-phospho-D-glycerate [cytosol] + Pi [cytosol]
   Genes: BPGM

20. (reversible) (arm)
   3-phospho-D-glycerate => pmet_HMR_4365_REV  (cytosol)
   Genes: PGAM1 or BPGM or PGAM4

21. (reversible) (arm)
   3-phospho-D-glycerate + ATP => pmet_HMR_4368_REV  (cytosol)
   Genes: CRISP3 or PGK1 or MIA3 or PGK2

22. (arm)
   1,3-bisphospho-D-glycerate + H+ + NADH => pmet_HMR_4373  (cytosol)
   Genes: GAPDHS or GAPDH

23. (arm)
   fructose-1,6-bisphosphate + H2O => pmet_HMR_4377  (cytosol)
   Genes: FBP2 or FBP1

24. (arm)
   glucose-1-phosphate => pmet_HMR_4396  (cytosol)
   Genes: PGM1 or PGM5 or PGM2

25. (arm)
   glucose-6-phosphate + H2O => pmet_HMR_4521  (endoplasmic reticulum)
   Genes: G6PC1 or G6PC3 or G6PC2

26. (arm)
   lipoamide + pyruvate => pmet_HMR_6410  (mitochondria)
   Genes: PDHA1 or PDHA2 or PDHB

27. (No1)
   CoA [mitochondria] + S-acetyldihydrolipoamide [mitochondria] + 4.29553e-06 prot_P10515 [extracellular] => acetyl-CoA [mitochondria] + dihydrolipoamide [mitochondria]
   Genes: DLAT

28. (No1)
   ethanol [peroxisome] + H2O2 [peroxisome] + 1.28008e-09 prot_P04040 [extracellular] => acetaldehyde [peroxisome] + 2 H2O [peroxisome]
   Genes: CAT

29. (No1)
   ethanol [cytosol] + H+ [cytosol] + NADPH [cytosol] + O2 [cytosol] + 1.17702e-05 prot_P05181 [extracellular] => acetaldehyde [cytosol] + 2 H2O [cytosol] + NADP+ [cytosol]
   Genes: CYP2E1

30. (reversible) (arm)
   L-lactate + NAD+ => pmet_HMR_4281_REV  (peroxisome)
   Genes: LDHB or UEVLD or LDHC or LDHAL6A or LDHAL6B

31. (reversible) (arm)
   L-lactate + NAD+ => pmet_HMR_4388_REV  (cytosol)
   Genes: LDHB or UEVLD or LDHC or LDHAL6A or LDHAL6B

32. (reversible) (arm)
   H2O + PEP => pmet_HMR_4363_REV  (cytosol)
   Genes: ENO1 or ENO3 or ENO2

33. (reversible) (arm)
   fructose-1,6-bisphosphate => pmet_HMR_4375_REV  (cytosol)
   Genes: ALDOC or ALDOB or ALDOA

34. (arm)
   ATP + fructose-6-phosphate => pmet_HMR_4379  (cytosol)
   Genes: PFKP or PFKL or PFKM or CFAP410

35. (arm)
   fructose-6-phosphate + UTP => pmet_HMR_4301  (cytosol)
   Genes: PFKP or PFKL or PFKM or CFAP410

36. (arm)
   DHAP + erythrose-4-phosphate => pmet_HMR_4355  (cytosol)
   Genes: ALDOC or ALDOB or ALDOA

37. (arm)
   DHAP + GAP => pmet_HMR_4375  (cytosol)
   Genes: ALDOC or ALDOB or ALDOA

38. (No1)
   fructose-6-phosphate [cytosol] + 8.34168e-08 prot_P06744 [extracellular] => glucose-6-phosphate [cytosol]
   Genes: GPI

39. (reversible) (No1)
   glucose-6-phosphate [cytosol] + 8.34168e-08 prot_P06744 [extracellular] => fructose-6-phosphate [cytosol]
   Genes: GPI

40. (reversible) (No1)
   fructose-6-phosphate [cytosol] + 8.34168e-08 prot_P06744 [extracellular] => beta-D-glucose-6-phosphate [cytosol]
   Genes: GPI

41. (No1)
   beta-D-glucose-6-phosphate [cytosol] + 8.34168e-08 prot_P06744 [extracellular] => glucose-6-phosphate [cytosol]
   Genes: GPI

42. (reversible) (arm)
   glucose-6-phosphate => pmet_HMR_4396_REV  (cytosol)
   Genes: PGM1 or PGM5 or PGM2

43. (reversible) (No1)
   glucose-6-phosphate [cytosol] + 8.34168e-08 prot_P06744 [extracellular] => beta-D-glucose-6-phosphate [cytosol]
   Genes: GPI

44. (No1)
   beta-D-glucose-6-phosphate [cytosol] + 8.34168e-08 prot_P06744 [extracellular] => fructose-6-phosphate [cytosol]
   Genes: GPI

45. (No1)
   DHAP [cytosol] + 2.90644e-08 prot_P60174 [extracellular] => GAP [cytosol]
   Genes: TPI1

46. (reversible) (arm)
   GAP + NAD+ + Pi => pmet_HMR_4373_REV  (cytosol)
   Genes: GAPDHS or GAPDH

47. (reversible) (No1)
   GAP [cytosol] + 2.90644e-08 prot_P60174 [extracellular] => DHAP [cytosol]
   Genes: TPI1

48. (arm)
   ATP + glucose => pmet_HMR_4394  (cytosol)
   Genes: GCK or HKDC1 or HK1 or ADPGK or HK2 or HK3

49. (No1)
   beta-D-glucose [cytosol] + 2.31481e-08 prot_Q96C23 [extracellular] => glucose [cytosol]
   Genes: GALM

50. (reversible) (No1)
   glucose [cytosol] + 2.31481e-08 prot_Q96C23 [extracellular] => beta-D-glucose [cytosol]
   Genes: GALM

51. (arm)
   ATP + beta-D-glucose => pmet_HMR_7746  (cytosol)
   Genes: GCK or HKDC1 or HK1 or HK2 or HK3

52. (No1)
   ADP [cytosol] + beta-D-glucose [cytosol] + 2.39464e-06 prot_Q9BRR6 [extracellular] => AMP [cytosol] + beta-D-glucose-6-phosphate [cytosol]
   Genes: ADPGK

Subsystem: Glycolysis / Gluconeogenesis